777.26 (emmamglass/Bacterial_Pathogens_GENRE_Database): Ubiquinone and other terpenoid-quinone biosynthesis
Organism: Coxiella burnetii
21 reactions and 14 genes.
The model file names no subsystems; reactions are grouped by the subsystem or pathway that their identifiers have in BiGG, VMH, KEGG or MetaCyc, so a group may be only a fragment of its pathway.
The model names genes by KEGG entries, such as cbs:COXBURSA331_A1031. These are probably homologs, not this organism's own genes.

reaction | equation | compartment | EC | gene rule | PMID
1,4-dihydroxy-2-naphthoyl-CoA hydrolase | 1,4-Dihydroxy-2-naphthoyl-CoA + H2O → 1-4-Dihydroxy-2-naphthoate + CoA + H+ | cytosol | 3.1.2.28 | cbs:COXBURSA331_A1031 | -
chorismate pyruvate-lyase (4-hydroxybenzoate-forming) | Chorismate → 4-Hydroxybenzoate + Pyruvate | cytosol | 4.1.3.40 | cbu:CBU_0054 | -
All-Trans-Octaprenyl-Diphosphate:4-Hydroxybenzoate 3-Octaprenyltransferase | 4-Hydroxybenzoate + Farnesylfarnesylgeraniol → 3-Octaprenyl-4-hydroxybenzoate + PPi + H+ | cytosol | 2.5.1.-, 2.5.1.39 | cbu:CBU_0055 | -
Polyisopentenylpyrolinate:4-hydroxybenzoate nonaprenyltransferase | Polyprenyl diphosphate + 4-Hydroxybenzoate ⇌ 4-Hydroxy-3-polyprenylbenzoate + PPi + H+ | cytosol | 2.5.1.-, 2.5.1.39 | cbu:CBU_0055 | -
Tyrosine Transaminase | 2-Oxoglutarate + L-Tyrosine ⇌ L-Glutamate + p-hydroxyphenylpyruvate | cytosol | 2.6.1.1, 2.6.1.5, 2.6.1.57 | cbs:COXBURSA331_A0630 | -
S-Adenosyl-L-Methione:Demethylmenaquinone Methyltransferase | 2dmmq7 + S-Adenosyl-L-methionine ⇌ S-Adenosyl-homocysteine + H+ + mql7 | cytosol | 2.1.1.163 | cbu:CBU_2017 | -
R08774 | S-Adenosyl-L-methionine + 2-Polyprenyl-6-methoxy-1,4-benzoquinone ⇌ 2-Polyprenyl-3-methyl-6-methoxy-1,4-benzoquinone + S-Adenosyl-homocysteine + H+ | cytosol | 2.1.1.201 | cbu:CBU_2017 | -
S-adenosyl-L-methione:demethylmenaquinol methyltransferase | Demethylmenaquinol + S-Adenosyl-L-methionine ⇌ S-Adenosyl-homocysteine + H+ + Menaquinol | cytosol | 2.1.1.163 | cbu:CBU_2017 | -
R05614 | 2-Octaprenyl-3-methyl-5-hydroxy-6-methoxy-1,4-benzoquinone + S-Adenosyl-L-methionine ⇌ Ubiquinone-8 + S-Adenosyl-homocysteine + 3 H+ | cytosol | 2.1.1.64 | cbu:CBU_0350 or agv:OJF2_72070 or ret:RHE_CH02423 | -
S-Adenosyl-L-Methionine:3-(All-Trans-Octaprenyl)Benzene-1,2-Diol 2-O-Methyltransferase | S-Adenosyl-L-methionine + 2-Octaprenyl-6-hydroxyphenol ⇌ 2-Octaprenyl-6-methoxyphenol + S-Adenosyl-homocysteine + H+ | cytosol | 2.1.1.222 | cbu:CBU_0350 or agv:OJF2_72070 or ret:RHE_CH02423 | -
S-Adenosyl-L-Methionine:3-Polyprenylcatechol 1-O-Methyltransferase; | S-Adenosyl-L-methionine + 3-Polyprenylcatechol ⇌ S-Adenosyl-homocysteine + H+ + 2-Polyprenyl-6-methoxyphenol | cytosol | 2.1.1.-, 2.1.1.222 | cbu:CBU_0350 or agv:OJF2_72070 or ret:RHE_CH02423 | -
R08781 | 2-Polyprenyl-3-methyl-5-hydroxy-6-methoxy-1,4-benzoquinone + S-Adenosyl-L-methionine ⇌ S-Adenosyl-homocysteine + Q | cytosol | 2.1.1.114, 2.1.1.64 | cbu:CBU_0350 or agv:OJF2_72070 or ret:RHE_CH02423 | -
R08773 | 2-Polyprenyl-6-methoxyphenol + O2 ⇌ 2-Polyprenyl-6-methoxy-1,4-benzoquinone + H2O | cytosol | 1.14.13.- | cbu:CBU_0075 | -
Nadh:Menaquinone Oxidoreductase | NADH + H+ + mql7 ⇌ NAD + Menaquinol | cytosol | 1.6.5.2 | dat:HRM2_16600 or cbu:CBU_1579 | -
R08775 | NADPH + O2 + 2-Polyprenyl-3-methyl-6-methoxy-1,4-benzoquinone ⇌ 2-Polyprenyl-3-methyl-5-hydroxy-6-methoxy-1,4-benzoquinone + H2O + NADP | cytosol | 1.14.13.- | cbu:CBU_1870 | -
rxn03397_c | S-Adenosyl-L-methionine + 2-Octaprenyl-6-methoxy-1,4-benzoquinone → 2-Octaprenyl-3-methyl-6-methoxy-1,4-benzoquinone + S-Adenosyl-homocysteine + H+ | cytosol | 2.1.1.201 | cbu:CBU_2017 | -
rxn04674 | Demethylphylloquinone + S-Adenosyl-L-methionine → Vitamin K1 + S-Adenosyl-homocysteine + H+ | cytosol | 2.1.1.163 | cbu:CBU_2017 | -
Nadh:Phylloquinone Oxidoreductase | Vitamin K1 + AH2 ⇌ Phytonadiol + A | cytosol | 1.6.5.2 | dat:HRM2_16600 or cbu:CBU_1579 | -
4-Hydroxybenzoyl-CoA hydrolase | 4-Hydroxybenzoyl-CoA + H2O → CoA + H+ + 4-Hydroxybenzoate | cytosol | 3.1.2.23 | ceb:B0D95_01235 | -
rxn03394 | 2-Octaprenylphenol + NADPH + O2 + H+ → 2-Octaprenyl-6-hydroxyphenol + H2O + NADP | cytosol | 1.14.13.- | cbu:CBU_0076 | -
2-polyprenylphenol,NADPH:oxygen oxidoreductase (6-hydroxylating) | 2-Polyprenylphenol + NADPH + O2 + H+ ⇌ 3-Polyprenylcatechol + H2O + NADP | cytosol | - | cbu:CBU_0076 | -

Genes: cbs:COXBURSA331_A1031, cbu:CBU_0054, cbu:CBU_0075, cbs:COXBURSA331_A0630, cbu:CBU_2017, ceb:B0D95_01235, cbu:CBU_0076, cbu:CBU_0350, agv:OJF2_72070, ret:RHE_CH02423, cbu:CBU_0055, dat:HRM2_16600, cbu:CBU_1579, cbu:CBU_1870